Butirosin and neomycin biosynthesis in Burkholderia sp. KJ006
Subsystem of Path2Models BMID000000142084, a genome-scale metabolic model of Burkholderia sp. KJ006. It holds 3 reactions and 4 genes.
The model assigns no subsystems; reactions are grouped by the KEGG pathway of their KEGG reaction, so a group may be only a fragment of its pathway. Arrows are two-way because the pipeline did not curate directions.

1. ATP:D-glucose 6-phosphotransferase (MNXR2720_i), EC 2.7.1.1, 2.7.1.2
   H(+) + beta-D-glucose 6-phosphate(2-) + ADP <=> ATP + D-glucopyranose  (intracellular)
   Genes: MYA_0852

2. FMNH2:NADP+ oxidoreductase (MNXR55424_i), EC 1.5.1.-, 1.5.1.29, 1.5.1.38, 1.5.1.39
   2 H(+) + flavin mononucleotide + NADPH <=> FMNH2 + NADP(+)  (intracellular)
   Genes: MYA_3101 or MYA_4288 or MYA_5559

3. FMNH2:NAD+ oxidoreductase (MNXR55427_i), EC 1.5.1.-, 1.5.1.29, 1.5.1.39, 1.5.1.41, 1.5.1.42
   2 H(+) + NADH(2-) + flavin mononucleotide <=> FMNH2 + NAD(+)  (intracellular)
   Genes: MYA_3101 or MYA_4288 or MYA_5559

Genes: MYA_0852, MYA_3101, MYA_4288, MYA_5559